One subsystem of EMBL GEMs Clostridium paraputrificum AGR2156, a genome-scale metabolic model of Clostridium paraputrificum AGR2156: 11 reactions and 10 genes.
The model file names no subsystems; reactions are grouped by the subsystem or pathway that their identifiers have in BiGG, VMH, KEGG or MetaCyc, so a group may be only a fragment of its pathway.

1. Alanyl aminopeptidase (cys-gly), EC 3.4.13.18
   Cys-Gly + H2O => L-Cysteine + Glycine  (cytosol)
   Genes: G594_RS0101495 or nifS

2. Cysteine synthase  Thiosulfate, EC 2.5.1.47, 2.5.1.49, 4.2.99.8
   O-Acetyl-L-serine + Reduced thioredoxin + Thiosulfate <=> Acetate + L-Cysteine + H+ + Sulfite + Oxidized thioredoxin  (cytosol)
   Genes: G594_RS0111140

3. Cysteine desulfurase
   L-Cysteine => L-Alanine + Sulfur  (cytosol)
   Genes: nifS

4. Sulfate adenyltransferase, EC 2.7.7.4
   ATP + GTP + H2O + Sulfate => Adenosine 5'-phosphosulfate + GDP + Phosphate + Diphosphate  (cytosol)
   Genes: tuf

5. Adenylyl-sulfate kinase, EC 2.7.1.25
   Adenosine 5'-phosphosulfate + ATP => ADP + H+ + 3'-Phosphoadenylyl sulfate  (cytosol)
   Genes: G594_RS0102930

6. Phosphoadenylyl-sulfate reductase (thioredoxin), EC 1.8.4.8
   3'-Phosphoadenylyl sulfate + Reduced thioredoxin => 2 H+ + Adenosine 3',5'-bisphosphate + Sulfite + Oxidized thioredoxin  (cytosol)
   Genes: trxA

7. 3',5'-bisphosphate nucleotidase, EC 3.1.3.7
   H2O + Adenosine 3',5'-bisphosphate => AMP + Phosphate  (cytosol)

8. Serine O-acetyltransferase, EC 2.3.1.30
   Acetyl-CoA + L-Serine <=> O-Acetyl-L-serine + CoA  (cytosol)
   Genes: epsC or G594_RS0102885

9. Cysteine synthase, EC 2.5.1.65
   O-Acetyl-L-serine + Hydrogen sulfide => Acetate + L-Cysteine + H+  (cytosol)
   Genes: G594_RS0111140 or cysK

10. Cysteine synthase, EC 2.5.1.47, 2.5.1.65
   O-Acetyl-L-serine + Hydrogen sulfide => Acetate + L-Cysteine  (cytosol)
   Genes: G594_RS0111140

11. O-acetyl-L-serine sulfhydrylase, EC 2.5.1.47
   O-Acetyl-L-serine + Thiosulfate => Acetate + S-Sulfo-L-cysteine  (cytosol)
   Genes: G594_RS0111140 or fliI

Genes: G594_RS0102930, G594_RS0111140, G594_RS0101495, nifS, cysK, trxA, tuf, epsC, G594_RS0102885, fliI

Subsystem: Cysteine Metabolism